AGORA2 Ureaplasma urealyticum serovar 10 str ATCC 33699: genome-scale metabolic model of Ureaplasma urealyticum serovar 10 str ATCC 33699 (version 2.01)
AGORA2 reconstructs the metabolism of human-associated microbes: drafts from KBase/ModelSEED refined with the DEMETER pipeline (Heinken et al. 2023, PMID 36658342).

The model has 528 reactions, 563 metabolites and 278 genes. Metabolites by compartment: cytosol 480, extracellular space 83.

Subsystems (reactions, genes):
- Exchange/demand reaction: 89, 118
- Transport, extracellular: 86, 20
- Glycerophospholipid metabolism: 83, 16
- Fatty acid synthesis: 48, 0
- Nucleotide interconversion: 35, 20
- Peptide metabolism: 18, 3
- Glycolysis/gluconeogenesis: 11, 13
- NAD metabolism: 10, 10
- Folate metabolism: 9, 8
- Pentose phosphate pathway: 9, 10
- Purine catabolism: 8, 4
- Pyrimidine catabolism: 7, 6
- Vitamin B12 metabolism: 6, 0
- CoA synthesis: 6, 0
- Pyrimidine synthesis: 5, 8
- Ubiquinone and other terpenoid-quinone biosynthesis: 5, 0
- Fructose and mannose metabolism: 5, 3
- Sulfur metabolism: 5, 5
- Miscellaneous: 5, 4
- Arginine and proline metabolism: 4, 13
- Fatty acid oxidation: 4, 1
- Pyruvate metabolism: 4, 5
- Nucleotide salvage pathway: 4, 7
- Valine, leucine, and isoleucine metabolism: 4, 0
- Methionine and cysteine metabolism: 3, 3
- Glutathione metabolism: 3, 4
- Reactions with no subsystem: 3, 8
- Xenobiotics metabolism: 3, 3
- Vitamin B2 metabolism: 3, 2
- Cell wall biosynthesis: 3, 3
- Vitamin A metabolism: 3, 2
- Propanoate metabolism: 3, 4
- Thiamine metabolism: 3, 2
- Aminosugar metabolism: 2, 1
- Atrazine degradation: 2, 4
- Terpenoid backbone biosynthesis: 2, 2
- Starch and sucrose metabolism: 2, 4
- Glutamate metabolism: 2, 2
- Glycine, serine, alanine, and threonine metabolism: 2, 0
- Glyoxylate and dicarboxylate metabolism: 2, 2
- Pentose and glucuronate interconversions: 2, 3
- Alanine and aspartate metabolism: 1, 1
- Beta-alanine metabolism: 1, 2
- Drug metabolism: 1, 1
- Nitrogen metabolism: 1, 0
- Urea cycle: 1, 0
- tRNA Charging: 1, 1
- Arachidonic acid metabolism: 1, 1
- Bile acid synthesis: 1, 1
- Lipopolysaccharide biosynthesis: 1, 2
- Histone phosphorylation: 1, 2
- Vitamin B6 metabolism: 1, 0
- Oxidative phosphorylation: 1, 2
- Nucleotide sugar metabolism: 1, 2
- ROS detoxification: 1, 1
- Others: 1, 2